Ether lipid metabolism in Cellulophaga lytica (strain ATCC 23178 / DSM 7489 / JCM 8516 / NBRC 14961 / NCIMB 1423 / VKM B-1433 / Cy l20)
Subsystem of Path2Models BMID000000141462, a genome-scale metabolic model of Cellulophaga lytica (strain ATCC 23178 / DSM 7489 / JCM 8516 / NBRC 14961 / NCIMB 1423 / VKM B-1433 / Cy l20). It holds 1 reaction and 1 gene.
The model assigns no subsystems; reactions are grouped by the KEGG pathway of their KEGG reaction, so a group may be only a fragment of its pathway. Arrows are two-way because the pipeline did not curate directions.

1. 1-Alkyl-2-acetyl-sn-glycero-3-phosphocholine acetohydrolase (MNXR6275_i), EC 3.1.1.47
   H(+) + 1-alkyl-sn-glycero-3-phosphocholine + acetate <=> 1-alkyl-2-acetyl-sn-glycero-3-phosphocholine + H2O  (intracellular)
   Genes: MetaCyc_GHJM_1858_MONOMER
   KEGG R04452